Shewanella_amazonensis_SB2B_SEED_model (yw595/SEED): Macromolecule biosynthesis
Organism: Shewanella amazonensis SB2B
3 reactions and 107 genes.

1. Protein biosynthesis (rxn13782)
   -> Protein biosynthesis  (cytosol)
   Genes: (peg.2696 and peg.1152 and peg.198 and peg.199 and peg.1834 and peg.1835 and peg.312 and peg.313 and peg.1592 and peg.421 and peg.3163 and peg.2420 and peg.1071 and peg.777 and peg.1666 and peg.1668 and peg.1669 and peg.2879 and peg.2880 and peg.2881 and peg.801 and peg.1087 and peg.1734 and peg.37 and peg.10 and peg.1865 and peg.1676 and peg.1093 and peg.871 and peg.1924 and peg.202 and peg.203 and peg.204 and peg.205 and peg.206 and peg.207 and peg.208 and peg.209 and peg.210 and peg.211 and peg.212 and peg.213 and peg.214 and peg.215 and peg.216 and peg.217 and peg.218 and peg.219 and peg.220 and peg.221 and peg.222 and peg.224 and peg.225 and peg.226 and peg.227 and peg.229 and peg.22 and peg.23 and peg.2214 and peg.988 and peg.193 and peg.194 and peg.195 and peg.2072 and peg.741 and peg.2887 and peg.2888 and peg.905 and peg.868 and peg.841 and peg.417 and peg.838 and peg.2649 and peg.2650) or (peg.2696 and peg.1152 and peg.198 and peg.199 and peg.1834 and peg.1835 and peg.312 and peg.313 and peg.1592 and peg.421 and peg.3163 and peg.2420 and peg.1071 and peg.777 and peg.1666 and peg.1668 and peg.1669 and peg.2879 and peg.2880 and peg.2881 and peg.801 and peg.1087 and peg.1734 and peg.2107 and peg.10 and peg.1865 and peg.1676 and peg.1093 and peg.871 and peg.1924 and peg.202 and peg.203 and peg.204 and peg.205 and peg.206 and peg.207 and peg.208 and peg.209 and peg.210 and peg.211 and peg.212 and peg.213 and peg.214 and peg.215 and peg.216 and peg.217 and peg.218 and peg.219 and peg.220 and peg.221 and peg.222 and peg.224 and peg.225 and peg.226 and peg.227 and peg.229 and peg.22 and peg.23 and peg.2214 and peg.988 and peg.193 and peg.194 and peg.195 and peg.2072 and peg.741 and peg.2887 and peg.2888 and peg.905 and peg.868 and peg.841 and peg.417 and peg.838 and peg.2649 and peg.2650)

2. DNA replication (rxn13783)
   -> DNA replication  (cytosol)
   Genes: (peg.1086 and peg.2858 and peg.2860 and peg.419 and peg.2422 and peg.1995 and peg.1996 and peg.1249 and peg.397 and peg.1431 and peg.1433 and peg.1917 and peg.1237 and peg.1635 and peg.775 and peg.487 and peg.11 and peg.12 and peg.14) or (peg.1753 and peg.2858 and peg.2860 and peg.419 and peg.2422 and peg.1995 and peg.1996 and peg.1249 and peg.397 and peg.1431 and peg.1433 and peg.1917 and peg.1237 and peg.1635 and peg.775 and peg.487 and peg.11 and peg.12 and peg.14)

3. RNA transcription (rxn13784)
   -> RNA transcription  (cytosol)
   Genes: (peg.266 and peg.196 and peg.197 and peg.1936 and peg.840 and peg.829 and peg.901 and peg.785 and peg.3469 and peg.228 and peg.3241) or (peg.774 and peg.196 and peg.197 and peg.1936 and peg.840 and peg.829 and peg.901 and peg.785 and peg.3469 and peg.228 and peg.3241)